Path2Models BMID000000140632: Methane metabolism
Organism: Prochlorococcus marinus (strain AS9601)
15 reactions and 20 genes.
The model assigns no subsystems; reactions are grouped by the KEGG pathway of their KEGG reaction, so a group may be only a fragment of its pathway. Arrows are two-way because the pipeline did not curate directions.

1. D-fructose-1,6-bisphosphate D-glyceraldehyde-3-phosphate-lyase (glycerone-phosphate-forming) (MNXR2184_i), EC 4.1.2.13
   D-fructofuranose 1,6-bisphosphate(4-) <-> D-glyceraldehyde 3-phosphate + glycerone phosphate  (intracellular)
   Genes: A9601_08441 or A9601_08451

2. D-Fructose-1,6-bisphosphate 1-phosphohydrolase (MNXR39683_i), EC 3.1.3.11
   H2O + D-fructofuranose 1,6-bisphosphate(4-) <-> beta-D-fructofuranose 6-phosphate(2-) + phosphate  (intracellular)
   Genes: A9601_08291

3. ATP:D-fructose-6-phosphate 1-phosphotransferase (MNXR39694_i), EC 2.7.1.11
   H(+) + D-fructofuranose 1,6-bisphosphate(4-) + ADP <-> ATP + beta-D-fructofuranose 6-phosphate(2-)  (intracellular)
   Genes: A9601_08291

4. Acetate:CoA ligase (AMP-forming) (MNXR453_i), EC 6.2.1.1
   diphosphate(3-) + AMP + acetyl-CoA(4-) <-> CoA + acetate + ATP  (intracellular)
   Genes: A9601_06751

5. 3-Phospho-D-glycerate:NAD+ 2-oxidoreductase (MNXR4184_i), EC 1.1.1.95
   H(+) + NADH(2-) + 3-phospho-hydroxypyruvate <-> 3-phospho-D-glycerate + NAD(+)  (intracellular)
   Genes: A9601_04421 or A9601_15551

6. 2-Phospho-D-glycerate 2,3-phosphomutase (MNXR4195_i), EC 5.4.2.1, 5.4.2.4
   3-phospho-D-glycerate <-> 2-phospho-D-glycerate  (intracellular)
   Genes: A9601_05711 or A9601_16361

7. 2-phospho-D-glycerate hydro-lyase (phosphoenolpyruvate-forming) (MNXR1898_i), EC 4.2.1.11
   H2O + phosphoenolpyruvate <-> 2-phospho-D-glycerate  (intracellular)
   Genes: A9601_02261

8. S-(hydroxymethyl)glutathione dehydrogenase (MNXR2062_i), EC 1.-.-.-, 1.1.1.284
   H(+) + NADH(2-) + S-formylglutathionate(1-) <-> S-(hydroxymethyl)glutathione(1-) + NAD(+)  (intracellular)
   Genes: A9601_14521

9. phosphate:oxaloacetate carboxy-lyase (adding phosphate;phosphoenolpyruvate-forming) (MNXR4381_i), EC 4.1.1.31
   H(+) + oxaloacetate + phosphate <-> CO(2) + H2O + phosphoenolpyruvate  (intracellular)
   Genes: A9601_17821

10. pyruvate:ferredoxin 2-oxidoreductase (CoA-acetylating) (MNXR56605_i), EC 1.2.7.-, 1.2.7.1
   H(+) + CO(2) + reduced ferredoxin + acetyl-CoA(4-) <-> CoA + oxidized ferredoxin + pyruvate  (intracellular)
   Genes: A9601_04551 or A9601_09301 or A9601_14871 or A9601_14971

11. ATP:pyruvate,water phosphotransferase (MNXR4414_i), EC 2.7.9.2
   H2O + pyruvate + ATP <-> 2 H(+) + AMP + phosphoenolpyruvate + phosphate  (intracellular)
   Genes: A9601_09491

12. (R)-2-phospho-3-sulfolactate phosphohydrolase (MNXR4481_i), EC 3.1.3.71
   (2R)-2-O-phosphonato-3-sulfonatolactate(4-) + H2O <-> (R)-3-sulfolactate + phosphate  (intracellular)
   Genes: A9601_06701

13. L-Serine:glyoxylate aminotransferase (MNXR5465_i), EC 2.6.1.45
   L-serine + glyoxylate <-> glycine + 3-hydroxypyruvate  (intracellular)
   Genes: A9601_09411 or A9601_02801

14. 5,10-Methylenetetrahydrofolate:glycine hydroxymethyltransferase (MNXR2619_i), EC 2.1.2.1
   (6R)-5,10-methylenetetrahydrofolate + H2O + glycine <-> L-serine + (6S)-5,6,7,8-tetrahydrofolate  (intracellular)
   Genes: A9601_02801 or A9601_18971

15. 5,10-methylenetetrahydromethanopterin:glycine hydroxymethyltransferase (MNXR18595_i), EC 2.1.2.-, 2.1.2.1
   H2O + glycine + 5,10-methylenetetrahydromethanopterin(3-) <-> L-serine + 5,6,7,8-tetrahydromethanopterin(3-)  (intracellular)
   Genes: A9601_02801